blankName (SysBioChalmers/Yarrowia_Multifactor): Propanoate metabolism
Organism: Yarrowia lipolytica CLIB122
6 reactions and 5 genes.

1. 2-methylcitrate synthase (28_EXP_1)
   H2O [mitochondrion] + oxaloacetate [mitochondrion] + propionyl-CoA [mitochondrion] + 0.0847937 prot_Q6C7I2 [cytoplasm] → H+_p+1 [mitochondrion] + coenzyme A [mitochondrion] + 2-methylcitrate [mitochondrion]
   Genes: YALI0E00638g

2. 2-methylcitrate dehydratase (117)
   2-methylcitrate [mitochondrion] + 9.85986 prot_Q6C354 [cytoplasm] → (2S,3R)-3-hydroxybutane-1,2,3-tricarboxylic acid [mitochondrion]
   Genes: YALI0F02497g

3. 2-methylcitrate dehydratase (reversible) (117_REV)
   (2S,3R)-3-hydroxybutane-1,2,3-tricarboxylic acid [mitochondrion] + 2.8598 prot_Q6C354 [cytoplasm] → 2-methylcitrate [mitochondrion]
   Genes: YALI0F02497g

4. methylisocitrate lyase (734_EXP_1)
   (2S,3R)-3-hydroxybutane-1,2,3-tricarboxylic acid [mitochondrion] + 0.353269 prot_P41555 [cytoplasm] → pyruvate [mitochondrion] + succinate [mitochondrion]
   Genes: YALI0C16885g

5. methylisocitrate lyase (734_EXP_2)
   (2S,3R)-3-hydroxybutane-1,2,3-tricarboxylic acid [mitochondrion] + 0.877276 prot_Q6BZP5 [cytoplasm] → pyruvate [mitochondrion] + succinate [mitochondrion]
   Genes: YALI0F31999g

6. 2-methylcitrate synthase (28_EXP_2)
   H2O [mitochondrion] + oxaloacetate [mitochondrion] + propionyl-CoA [mitochondrion] + 0.062261 prot_Q6C793 [cytoplasm] → H+_p+1 [mitochondrion] + coenzyme A [mitochondrion] + 2-methylcitrate [mitochondrion]
   Genes: YALI0E02684g